Peptidoglycan biosynthesis in [Bacillus thuringiensis] serovar konkukian str. 97-27
Subsystem of KBase model GCF_000008505.1, a genome-scale metabolic model of [Bacillus thuringiensis] serovar konkukian str. 97-27. It holds 7 reactions and 8 genes.
The model file names no subsystems; reactions are grouped by the subsystem or pathway that their identifiers have in BiGG, VMH, KEGG or MetaCyc, so a group may be only a fragment of its pathway.

- H2O + Bactoprenyl diphosphate => Phosphate + 2 H+ + Undecaprenylphosphate in the cytosol. Undecaprenyl-diphosphate phosphohydrolase (EC 3.6.1.27), encoded by BT9727_0593 and BT9727_2479 and BT9727_1268 and BT9727_0251.
- Undecaprenylphosphate + UDPMurAc(oyl-L-Ala-D-gamma-Glu-L-Lys-D-Ala-D-Ala) <=> UMP + MurAc(oyl-L-Ala-D-gamma-Glu-L-Lys-D-Ala-D-Ala)-diphospho- undecaprenol in the cytosol. UDPMurAc(oyl-L-Ala-D-gamma-Glu-L-Lys-D-Ala-D-Ala):undecaprenyl-phosphate phospho-N-acetylmuramoyl-pentapeptide-transferase (EC 2.7.8.13), encoded by BT9727_3655.
- Undecaprenylphosphate + UDP-N-acetylmuramoyl-L-alanyl-D-glutamyl-6-carboxy-L-lysyl-D-alanyl- D-alanine <=> UMP + Undecaprenyl-diphospho-N-acetylmuramoyl-L-alanyl-D-glutamyl-meso-2-6-diaminopimeloyl-D-alanyl-D-alanine in the cytosol. UDP-N-acetylmuramoyl-L-alanyl-gamma-D-glutamyl-meso-2,6-diaminopimeloyl-D-alanyl-D-alanine:undecaprenyl-phosphate phospho-N-acetylmuramoyl-pentapeptide-transferase (EC 2.7.8.13), encoded by BT9727_3655.
- UDP-N-acetylglucosamine + Undecaprenyl-diphospho-N-acetylmuramoyl-L-alanyl-D-glutamyl-meso-2-6-diaminopimeloyl-D-alanyl-D-alanine <=> UDP + Undecaprenyl-diphospho-N-acetylmuramoyl--N-acetylglucosamine-L-ala-D-glu-meso-2-6-diaminopimeloyl-D-ala-D-ala in the cytosol. UDP-N-acetyl-D-glucosamine:undecaprenyl-diphospho-N-acetylmuramoyl-L-alanyl-gamma-D-glutamyl-meso-2,6-diaminopimeloyl-D-alanyl-D-alanine 4-beta-N-acetylglucosaminlytransferase (EC 2.4.1.227), encoded by BT9727_3652 and BT9727_3994.
- ATP + NH3 + Undecaprenyl-diphospho-N-acetylmuramoyl--N-acetylglucosamine-L-ala-D-glu-meso-2-6-diaminopimeloyl-D-ala-D-ala => ADP + Phosphate + H+ + Undecaprenyl-diphospho-N-acetylmuramoyl-(N-acetylglucosamine)-L-alanyl-D-glutaminyl-meso-2,6-diaminopimeloyl-D-alanyl-D-alanine in the cytosol. Undecaprenyl-diphospho-N-acetylmuramoyl-(N-acetylglucosamine)- (EC 6.3.1.2), encoded by BT9727_3449.
- UDP-N-acetylglucosamine + MurAc(oyl-L-Ala-D-gamma-Glu-L-Lys-D-Ala-D-Ala)-diphospho- undecaprenol <=> UDP + Undecaprenyl-diphospho-N-acetylmuramoyl-(N-acetylglucosamine)-L-alanyl-gamma-D-glutamyl-L-lysyl-D-alanyl-D-alanine in the cytosol. UDP-N-acetyl-D-glucosamine:N-acetyl-alpha-D-muramyl(oyl-L-Ala-gamma-D-Glu-L-Lys-D-Ala-D-Ala)-diphosphoundecaprenol 4-beta-N-acetylglucosaminlytransferase (EC 2.4.1.227), encoded by BT9727_3652 and BT9727_3994.
- ATP + NH3 + Undecaprenyl-diphospho-N-acetylmuramoyl-(N-acetylglucosamine)-L-alanyl-gamma-D-glutamyl-L-lysyl-D-alanyl-D-alanine => ADP + Phosphate + H+ + Undecaprenyl-diphospho-N-acetylmuramoyl-(N-acetylglucosamine)-L-alanyl-D-isoglutaminyl-L-lysyl-D-alanyl-D-alanine in the cytosol. Undecaprenyl-diphospho-N-acetylmuramoyl-(N-acetylglucosamine)-L-alanyl-gamma-D-glutamyl-L-lysyl-D-alanyl-D-alanine:ammonia ligase (ADP-forming) (EC 6.3.5.-), encoded by BT9727_3449.

Genes: BT9727_3652, BT9727_3994, BT9727_3655, BT9727_3449, BT9727_0593, BT9727_2479, BT9727_1268, BT9727_0251